GCF_012271835.1 (pascalaldo/bigg_models_data): Purine and Pyrimidine Biosynthesis
Organism: an organism or community that the file does not name
22 reactions and 31 genes.
The model file names no subsystems; reactions are grouped by the subsystem or pathway that their identifiers have in BiGG, VMH, KEGG or MetaCyc, so a group may be only a fragment of its pathway.

1. Adenylosuccinate synthase (ADSS), EC 6.3.4.4
   L-Aspartate + GTP + IMP -> N6-(1,2-Dicarboxyethyl)-AMP + GDP + 2 H+ + Phosphate  (cytosol)
   Genes: CLOINNGCF_012271835_10950

2. Adenylsuccinate lyase (ADSL1r), EC 4.3.2.2
   N6-(1,2-Dicarboxyethyl)-AMP <-> AMP + Fumarate  (cytosol)
   Genes: CLOINNGCF_012271835_10970

3. Adenylosuccinate lyase (ADSL2r), EC 4.3.2.2
   (S)-2-[5-Amino-1-(5-phospho-D-ribosyl)imidazole-4-carboxamido]succinate <-> 5-Amino-1-(5-Phospho-D-ribosyl)imidazole-4-carboxamide + Fumarate  (cytosol)
   Genes: CLOINNGCF_012271835_10970

4. Phosphoribosylaminoimidazolecarboxamide formyltransferase (AICART), EC 2.1.2.3
   10-Formyltetrahydrofolate + 5-Amino-1-(5-Phospho-D-ribosyl)imidazole-4-carboxamide <-> 5-Formamido-1-(5-phospho-D-ribosyl)imidazole-4-carboxamide + 5,6,7,8-Tetrahydrofolate  (cytosol)
   Genes: CLOINNGCF_012271835_00405

5. IMP cyclohydrolase (IMPC), EC 2.1.2.3, 3.5.4.10
   H2O + IMP <-> 5-Formamido-1-(5-phospho-D-ribosyl)imidazole-4-carboxamide  (cytosol)
   Genes: CLOINNGCF_012271835_00405

6. Phosphoribosylglycinamide formyltransferase (GARFT), EC 2.1.2.2
   10-Formyltetrahydrofolate + N1-(5-Phospho-D-ribosyl)glycinamide <-> N2-Formyl-N1-(5-phospho-D-ribosyl)glycinamide + H+ + 5,6,7,8-Tetrahydrofolate  (cytosol)
   Genes: CLOINNGCF_012271835_00400

7. Phosphoribosylformylglycinamidine synthase (PRFGS), EC 6.3.5.3
   ATP + N2-Formyl-N1-(5-phospho-D-ribosyl)glycinamide + L-Glutamine + H2O -> ADP + 2-(Formamido)-N1-(5-phospho-D-ribosyl)acetamidine + L-Glutamate + 2 H+ + Phosphate  (cytosol)
   Genes: CLOINNGCF_012271835_00380

8. Aspartate carbamoyltransferase (ASPCT), EC 2.1.3.2
   L-Aspartate + Carbamoyl phosphate -> N-Carbamoyl-L-aspartate + H+ + Phosphate  (cytosol)
   Genes: CLOINNGCF_012271835_11960 or CLOINNGCF_012271835_12295

9. Dihydroorotase (DHORTS), EC 3.5.2.3
   (S)-Dihydroorotate + H2O <-> N-Carbamoyl-L-aspartate + H+  (cytosol)
   Genes: CLOINNGCF_012271835_11960 or CLOINNGCF_012271835_12290 or CLOINNGCF_012271835_12815

10. CTP synthase (glutamine) (CTPS2), EC 6.3.4.2
   ATP + L-Glutamine + H2O + UTP -> ADP + CTP + L-Glutamate + 2 H+ + Phosphate  (cytosol)
   Genes: CLOINNGCF_012271835_10965

11. Dihydroorotic acid (menaquinone-8) (DHORD5)
   (S)-Dihydroorotate + Menaquinone 8 -> Menaquinol 8 + Orotate  (cytosol)
   Genes: CLOINNGCF_012271835_19535

12. Orotate phosphoribosyltransferase (ORPT), EC 2.4.2.10
   Orotidine 5'-phosphate + Diphosphate <-> Orotate + 5-Phospho-alpha-D-ribose 1-diphosphate  (cytosol)
   Genes: CLOINNGCF_012271835_12260

13. Glutamine phosphoribosyldiphosphate amidotransferase (GLUPRT), EC 2.4.2.14
   L-Glutamine + H2O + 5-Phospho-alpha-D-ribose 1-diphosphate -> L-Glutamate + Diphosphate + 5-Phospho-beta-D-ribosylamine  (cytosol)
   Genes: CLOINNGCF_012271835_06265 or CLOINNGCF_012271835_10010

14. Phosphoribosylglycinamide synthase (PRAGSr), EC 6.3.4.13
   ATP + Glycine + 5-Phospho-beta-D-ribosylamine <-> ADP + N1-(5-Phospho-D-ribosyl)glycinamide + H+ + Phosphate  (cytosol)
   Genes: CLOINNGCF_012271835_19045 or CLOINNGCF_012271835_20025

15. GAR transformylase-T (GART), EC 2.1.2.-
   ATP + Formate + N1-(5-Phospho-D-ribosyl)glycinamide -> ADP + N2-Formyl-N1-(5-phospho-D-ribosyl)glycinamide + H+ + Phosphate  (cytosol)
   Genes: CLOINNGCF_012271835_11960

16. Dihydoorotic acid dehydrogenase  irreversible (DHORDi), EC 1.3.99.11
   (S)-Dihydroorotate + O2 -> Hydrogen peroxide + Orotate  (cytosol)
   Genes: CLOINNGCF_012271835_12270 and CLOINNGCF_012271835_12275

17. IMP dehydrogenase (IMPD), EC 1.1.1.205
   H2O + IMP + Nicotinamide adenine dinucleotide -> H+ + Nicotinamide adenine dinucleotide - reduced + Xanthosine 5'-phosphate  (cytosol)
   Genes: CLOINNGCF_012271835_03250 or CLOINNGCF_012271835_09130

18. GMP synthase (GMPS2), EC 6.3.5.2
   ATP + L-Glutamine + H2O + Xanthosine 5'-phosphate -> AMP + L-Glutamate + GMP + 2 H+ + Diphosphate  (cytosol)
   Genes: CLOINNGCF_012271835_06140 or CLOINNGCF_012271835_09315

19. Guanylate kinase  GMPdATP (GK2), EC 2.7.4.8
   DATP + GMP <-> DADP + GDP  (cytosol)
   Genes: CLOINNGCF_012271835_08685

20. Orotidine-5'-phosphate decarboxylase (OMPDC), EC 4.1.1.23
   H+ + Orotidine 5'-phosphate -> CO2 + UMP  (cytosol)
   Genes: CLOINNGCF_012271835_12265

21. Phosphoribosylaminoimidazolesuccinocarboxamide synthase (PRASCSi), EC 6.3.2.6
   5-amino-1-(5-phospho-D-ribosyl)imidazole-4-carboxylate + L-Aspartate + ATP -> (S)-2-[5-Amino-1-(5-phospho-D-ribosyl)imidazole-4-carboxamido]succinate + ADP + H+ + Phosphate  (cytosol)
   Genes: CLOINNGCF_012271835_10975

22. YUMP synthetase (YUMPS)
   Alpha-D-Ribose 5-phosphate + Uracil <-> H2O + Pseudouridine 5 phosphate  (cytosol)
   Genes: CLOINNGCF_012271835_02130 or CLOINNGCF_012271835_10850 or (CLOINNGCF_012271835_04015 and CLOINNGCF_012271835_10850) or (CLOINNGCF_012271835_09590 and CLOINNGCF_012271835_10610 and CLOINNGCF_012271835_11315)

Genes: CLOINNGCF_012271835_10970, CLOINNGCF_012271835_10950, CLOINNGCF_012271835_00405, CLOINNGCF_012271835_11960, CLOINNGCF_012271835_12295, CLOINNGCF_012271835_10965, CLOINNGCF_012271835_19535, CLOINNGCF_012271835_12270, CLOINNGCF_012271835_12275, CLOINNGCF_012271835_12290, CLOINNGCF_012271835_12815, CLOINNGCF_012271835_00400, CLOINNGCF_012271835_08685, CLOINNGCF_012271835_06265, CLOINNGCF_012271835_10010, CLOINNGCF_012271835_06140, CLOINNGCF_012271835_09315, CLOINNGCF_012271835_03250, CLOINNGCF_012271835_09130, CLOINNGCF_012271835_12265, CLOINNGCF_012271835_12260, CLOINNGCF_012271835_19045, CLOINNGCF_012271835_20025, CLOINNGCF_012271835_10975, CLOINNGCF_012271835_00380, CLOINNGCF_012271835_02130, CLOINNGCF_012271835_10850, CLOINNGCF_012271835_04015, CLOINNGCF_012271835_09590, CLOINNGCF_012271835_10610, CLOINNGCF_012271835_11315